AGORA2 Finegoldia magna ATCC 29328: Reactions with no subsystem
Organism: Finegoldia magna ATCC 29328
3 reactions and 16 genes.

reaction | equation | compartment | EC | gene rule | PMID
ATPS4r: ATP synthase (four protons for one ATP) | ADP [cytosol] + 4 proton [extracellular space] + hydrogenphosphate [cytosol] <-> ATP [cytosol] + Water [cytosol] + 3 proton [cytosol] | several | 3.6.3.14 | (334413.6.peg.1276 and 334413.6.peg.1277 and 334413.6.peg.1278 and 334413.6.peg.1279 and 334413.6.peg.1280 and 334413.6.peg.1281 and 334413.6.peg.1282) or (334413.6.peg.1283 and 334413.6.peg.1366 and 334413.6.peg.1367 and 334413.6.peg.1368 and 334413.6.peg.1370 and 334413.6.peg.1371 and 334413.6.peg.1372 and 334413.6.peg.1373) | -
FLVRx: flavin reductase (NAD) | proton + Nicotinamide adenine dinucleotide - reduced + Riboflavin -> Nicotinamide adenine dinucleotide + Reduced riboflavin | cytosol | 1.5.1.36, 1.5.1.41 | g.927.peg.1821 | -
biomass035 | 0.0079397 10-Formyltetrahydrofolate + 0.0079397 2-Demethylmenaquinone 8 + 0.0079397 5-Methyltetrahydrofolate + 0.0079397 acyl carrier protein + 0.0018061 Peptidoglycan polymer (n subunits) + 0.0079397 Adenosylcobalamin + 0.0018061 Anteisoheptadecanoyllipoteichoic acid (n=24), linked, unsubstituted + 0.0018061 Anteisoheptadecanoyllipoteichoic acid (n=24), linked, N-acetyl-D-glucosamine + 0.0018061 Anteisoheptadecanoyllipoteichoic acid (n=24), linked, D-alanine substituted + 0.0018061 Anteisoheptadecanoyllipoteichoic acid (n=24), linked, glucose substituted + 0.26756 L-alanine + 0.0079397 S-Adenosyl-L-methionine + 0.1934 L-arginine + 0.14833 L-asparagine + 0.14833 L-aspartate + 41.2914 ATP + 0.0079397 calcium(2+) + 0.0079397 Chloride + 0.0085871 cardiolipin (tetraoctadecanoyl, n-C18:0) + 0.0085871 cardiolipin (14-methyl-hexadecanoyl, anteiso-C17) + 0.0085871 cardiolipin (15-methyl-hexadecanoyl, iso-C17) + 0.0079397 Coenzyme A + 0.0079397 Co2+ + 0.026124 CTP + 0.0079397 Cu2+ + 0.056954 L-cysteine + 0.018259 dATP + 0.008619 dCTP + 0.008619 dGTP + DNA replication + 0.018259 dTTP + 0.0079397 Flavin adenine dinucleotide oxidized + 0.0079397 Fe2+ + 0.0079397 Fe3+ + 0.26101 L-glutamine + 0.26101 L-glutamate + 0.40933 Glycine + 0.0018061 glycerol teichoic acid (n=45), linked, unsubstituted + 0.0018061 glycerol teichoic acid (n=45), linked, D-ala substituted + 0.0018061 glycerol teichoic acid (n=45), linked, glucose substituted + 0.0079397 Reduced glutathione + 0.042403 GTP + 41.257 proton + 0.081948 L-histidine + 0.0018061 Isoheptadecanoyllipoteichoic acid (n=24), linked, unsubstituted + 0.0018061 Isoheptadecanoyllipoteichoic acid (n=24), linked, N-acetyl-D-glucosamine + 0.0018061 Isoheptadecanoyllipoteichoic acid (n=24), linked, D-alanine substituted + 0.0018061 Isoheptadecanoyllipoteichoic acid (n=24), linked, glucose substituted + 0.27043 L-isoleucine + 0.0079397 potassium + 0.34746 L-leucine + 0.3237 L-lysine + 0.1135 L-methionine + 0.0079397 magnesium + 0.0079397 Mn2+ + 0.0079397 Menaquinone 8 + 0.0079397 Nicotinamide adenine dinucleotide + 0.0079397 Nicotinamide adenine dinucleotide phosphate + 0.0085871 phosphatidylethanolamine (dioctadecanoyl, n-C18:0) + 0.0085871 Phosphatidylethanolamine (14-methyl-hexadecanoyl, anteiso-C17) + 0.0085871 Phosphatidylethanolamine (15-methyl-hexadecanoyl, iso-C17) + 0.0085871 Phosphatidylglycerol (dioctadecanoyl, n-C18:0) + 0.0085871 Phosphatidylglycerol (14-methyl-hexadecanoyl, anteiso-C17) + 0.0085871 Phosphatidylglycerol (15-methyl-hexadecanoyl, iso-C17) + 0.17619 L-phenylalanine + 0.0079397 Protoheme + 0.16103 L-proline + Protein biosynthesis + 0.0079397 Putrescine + 0.0079397 Pyridoxal 5-phosphate + 0.0079397 Ubiquinone-8 + 0.0079397 Riboflavin + RNA transcription + 0.21675 L-serine + 0.0079397 Siroheme + 0.0079397 sulfate + 0.0079397 Spermidine + 0.0018061 Stearoyllipoteichoic acid (n=24), linked, unsubstituted + 0.0018061 Stearoyllipoteichoic acid (n=24), linked, N-acetyl-D-glucosamine + 0.0018061 Stearoyllipoteichoic acid (n=24), linked, D-alanine substituted + 0.0018061 Stearoyllipoteichoic acid (n=24), linked, glucose substituted + 0.0018061 minor teichoic acid (acetylgalactosamine glucose phosphate, n=30) + 0.0079397 5,6,7,8-Tetrahydrofolate + 0.0079397 Thiamine diphosphate + 0.18684 L-threonine + 0.054496 L-tryptophan + 0.11104 L-tyrosine + 0.0018061 Undecaprenyl diphosphate + 0.001806 UDP-D-glucuronate + 0.028225 UTP + 0.30772 L-valine + 0.0079397 Zinc -> 0.0072242 Peptidoglycan polymer (n-1 subunits) + 41.257 ADP + 0.0079397 apoprotein + Produced biomass + 0.0079397 Cobinamide + 0.0079397 5,6-Dimethylbenzimidazole + 45.354 Water + 41.2491 hydrogenphosphate + 0.1849 Diphosphate | cytosol | - | - | -